One subsystem of Path2Models BMID000000141046, a genome-scale metabolic model of Bordetella petrii (strain ATCC BAA-461 / DSM 12804 / CCUG 43448): 1 reaction and 1 gene.
The model assigns no subsystems; reactions are grouped by the KEGG pathway of their KEGG reaction, so a group may be only a fragment of its pathway. Arrows are two-way because the pipeline did not curate directions.

reaction | equation | compartment | EC | gene rule | PMID
S-Adenosyl-L-methionine:thiopurine S-methyltransferase | H(+) + 6-methylthiopurine + S-adenosyl-L-homocysteine <-> purine-6-thiol + S-adenosyl-L-methionine | intracellular | 2.1.1.67 | MetaCyc_GJBO_3900_MONOMER | -

Subsystem: Drug metabolism - other enzymes